Leptolyngbya_sp.O-77 (paromita98/RECONSTRUCTION-OF-GENOME-SCALE-METABOLIC-MODEL): SO4ASSIM-PWY2
Organism: an organism or community that the file does not name
6 reactions and 2 genes.

1. ATP:sulfate adenylyltransferase, EC 2.7.7.4
   ATP + Sulfate ⇌ PPi + APS  (cytosol)
   Genes: NZ_AP017367_1_2486710_2485592

2. ATP:adenylylsulfate 3'-phosphotransferase, EC 2.7.1.25
   ATP + APS → H+ + ADP + 3-phosphoadenylylsulfate  (cytosol)
   Genes: NZ_AP017367_1_4085444_4084917

3. adenosine 3',5'-bisphosphate,sulfite:oxidized-thioredoxin oxidoreductase (3'-phosphoadenosine-5'-phosphosulfate -forming), EC 1.8.4.8
   3-phosphoadenylylsulfate + trdrd → H+ + Adenosine 3-5-bisphosphate + Sulfite + trdox  (cytosol)

4. phosphoadenylyl-sulfate reductase (glutaredoxin), EC 1.8.4.8
   3-phosphoadenylylsulfate + glutaredoxin (reduced) → H+ + Adenosine 3-5-bisphosphate + Sulfite + glutaredoxin (oxidized)  (cytosol)

5. ATP:selenate adenylyltransferase, EC 2.7.7.4
   ATP + Selenate → PPi + H+ + Adenylylselenate  (cytosol)
   Genes: NZ_AP017367_1_2486710_2485592

6. ATP:adenylylsulfate 3'-phosphotransferase, EC 2.7.1.25
   ATP + Adenylylselenate → H+ + ADP + 3'-Phosphoadenylylselenate  (cytosol)
   Genes: NZ_AP017367_1_4085444_4084917

Genes: NZ_AP017367_1_4085444_4084917, NZ_AP017367_1_2486710_2485592